Shewanella_pealeana_ATCC_700345_SEED_model (yw595/SEED): KDO2-Lipid A biosynthesis
Organism: Shewanella pealeana ATCC 700345
14 reactions and 14 genes.

1. (R)-3-Hydroxytetradecanoly-[acyl-carrier-protein]:UDP-N-acetyl-, EC 2.3.1.129
   UDP-N-acetylglucosamine + HMA → UDP-3-O-(beta-hydroxymyristoyl)-N-acetylglucosamine + ACP  (cytosol)
   Genes: peg.2479

2. UDP-3-O-acetylglucosamine deacetylase, EC 3.5.1.-
   H2O + UDP-3-O-(beta-hydroxymyristoyl)-N-acetylglucosamine ⇌ Acetate + UDP-3-O-(beta-hydroxymyristoyl)-D-glucosamine  (cytosol)
   Genes: peg.3287

3. UDP-3-O-(3-hydroxymyristoyl)glucosamine acyltransferase, EC 2.3.1.-
   UDP-3-O-(beta-hydroxymyristoyl)-D-glucosamine + HMA → H+ + UDP-2,3-bis(3-hydroxytetradecanoyl)glucosamine + ACP  (cytosol)
   Genes: peg.2481

4. UDP-2,3-bis(3-hydroxytetradecanoyl)-beta-D-glucosamine:2,3-bis-(3-, EC 2.4.1.182
   UDP-2,3-bis(3-hydroxytetradecanoyl)glucosamine + Lipid X ⇌ UDP + Lipid A disaccharide  (cytosol)
   Genes: peg.2478

5. ATP:2,3,2',3'-tetrakis(3-hydroxytetradecanoyl)-D-glucosaminyl-beta-, EC 2.7.1.130
   ATP + Lipid A disaccharide ⇌ ADP + Lipid IV(A)  (cytosol)
   Genes: peg.1525

6. 3-deoxy-D-manno-octulosonic acid transferase, EC 2.-.-.-
   CMP-KDO + Lipid IV(A) ⇌ CMP + KDO-lipid IV(A)  (cytosol)
   Genes: peg.98

7. 3-deoxy-D-manno-octulosonic acid transferase, EC 2.-.-.-
   CMP-KDO + KDO-lipid IV(A) ⇌ CMP + kdo2-lipid iva  (cytosol)
   Genes: peg.98

8. Endotoxin Synthesis (lauroyl transferase), EC 2.3.1.-
   kdo2-lipid iva + Dodecanoyl-ACP → Lauroyl-KDO2-lipid IV(A) + ACP  (cytosol)
   Genes: (peg.253) or (peg.567)

9. Endotoxin Synthesis (myristoyl transferase), EC 2.3.1.-
   Lauroyl-KDO2-lipid IV(A) + Myristoyl-ACP → kdo2-lipid a + ACP  (cytosol)
   Genes: peg.2127

10. UDP-2,3-bis(3-hydroxytetradecanoyl)glucosamine diphosphatase, EC 3.6.1.-
   H2O + UDP-2,3-bis(3-hydroxytetradecanoyl)glucosamine → UMP + Lipid X  (cytosol)
   Genes: peg.2322

11. 2-Dehydro-3-deoxy-D-octonate-8-phosphate, EC 4.1.2.16
   H2O + Phosphoenolpyruvate + D-Arabinose5-phosphate → Phosphate + H+ + 3-Deoxy-D-manno-octulosonate8-phosphate  (cytosol)
   Genes: peg.2703

12. 3-Deoxy-D-manno-octulosonate-8-phosphate 8-phosphohydrolase, EC 3.1.3.45
   H2O + 3-Deoxy-D-manno-octulosonate8-phosphate → Phosphate + H+ + KDO  (cytosol)
   Genes: peg.3119

13. CTP:3-deoxy-D-manno-octulosonate cytidylyltransferase, EC 2.7.7.38
   CTP + KDO → PPi + CMP-KDO  (cytosol)
   Genes: peg.1704

14. D-Arabinose-5-phosphate ketol-isomerase, EC 5.3.1.13
   D-Arabinose5-phosphate ⇌ D-Ribulose5-phosphate  (cytosol)
   Genes: peg.3118